A KEGG organism pathway
Organism: Bacillus cereus AH820 (Prokaryotes > Bacteria > Bacilli > Bacillus)
Genes are placed on KEGG's reference pathway by orthology. The organism may not use every step.

Reaction sequence 1
1) Acetyl-CoA <=> Acetyl phosphate. Acetyl-CoA + Orthophosphate <=> CoA + Acetyl phosphate (R00230, EC 2.3.1.8). Catalysed by phosphate acetyltransferase: pta (BCAH820_5481).
2) Acetyl phosphate <=> Acetate. ATP + Acetate <=> ADP + Acetyl phosphate (R00315, EC 2.7.2.1). Catalysed by acetate kinase: ackA (BCAH820_4755).

Reaction sequence 2 (genes listed for only part of it)
1) Acetyl-CoA => Pyruvate. 2 Reduced ferredoxin + Acetyl-CoA + CO2 + 2 H+ <=> 2 Oxidized ferredoxin + Pyruvate + CoA (R01196, EC 1.2.7.11). Catalysed by 2-oxoglutarate/2-oxoacid ferredoxin oxidoreductase subunit alpha: BCAH820_3786; 2-oxoglutarate/2-oxoacid ferredoxin oxidoreductase subunit beta: BCAH820_3785.
2) Pyruvate => Phosphoenolpyruvate. Reaction R00199 or R00206. No gene is listed for this step.
3) Phosphoenolpyruvate => Oxaloacetate. Reaction R00345. No gene is listed for this step.
- Alternative to steps 2-3: Pyruvate => Oxaloacetate. ATP + Pyruvate + HCO3- <=> ADP + Orthophosphate + Oxaloacetate (R00344, EC 6.4.1.1). Catalysed by pyruvate carboxylase: pyc (BCAH820_3962).
4) Oxaloacetate => (S)-Malate. (S)-Malate + NAD+ <=> Oxaloacetate + NADH + H+ (R00342, EC 1.1.1.37). Catalysed by malate dehydrogenase: mdh (BCAH820_4707).
5) (S)-Malate <=> Fumarate. (S)-Malate <=> Fumarate + H2O (R01082, EC 4.2.1.2). Catalysed by fumarate hydratase, class I: fumA (BCAH820_0469); fumarate hydratase, class II: fumC (BCAH820_1819).
6) Fumarate <=> Succinate. Quinone + Succinate <=> Hydroquinone + Fumarate (R02164, EC 1.3.5.1). Catalysed by succinate dehydrogenase flavoprotein subunit: sdhA (BCAH820_4629); succinate dehydrogenase iron-sulfur subunit: sdhB (BCAH820_4628); succinate dehydrogenase cytochrome b subunit: sdhC (BCAH820_4630).
7) Succinate => Succinyl-CoA. ATP + Succinate + CoA <=> ADP + Orthophosphate + Succinyl-CoA (R00405, EC 6.2.1.5). Catalysed by succinyl-CoA synthetase alpha subunit: sucD (BCAH820_3847); succinyl-CoA synthetase beta subunit: BCAH820_3849.
8) Succinyl-CoA => 2-Oxoglutarate. 2 Reduced ferredoxin + Succinyl-CoA + CO2 + 2 H+ <=> 2 Oxidized ferredoxin + 2-Oxoglutarate + CoA (R01197, EC 1.2.7.11, 1.2.7.3). Catalysed by 2-oxoglutarate/2-oxoacid ferredoxin oxidoreductase subunit alpha: BCAH820_3786; 2-oxoglutarate/2-oxoacid ferredoxin oxidoreductase subunit beta: BCAH820_3785.
9) 2-Oxoglutarate => Isocitrate. Isocitrate + NADP+ <=> 2-Oxoglutarate + CO2 + NADPH + H+ (R00267, EC 1.1.1.42). Catalysed by isocitrate dehydrogenase: citC (BCAH820_4708).
10) Isocitrate => cis-Aconitate. Isocitrate <=> cis-Aconitate + H2O (R01900, EC 4.2.1.3). Catalysed by aconitate hydratase A / 2-methylisocitrate dehydratase: acnA (BCAH820_3627).
11) cis-Aconitate => Citrate. Citrate <=> cis-Aconitate + H2O (R01325, EC 4.2.1.3). Catalysed by aconitate hydratase A / 2-methylisocitrate dehydratase: acnA.
12) Citrate => (3S)-Citryl-CoA. Reaction R01322. No gene is listed for this step.
13) (3S)-Citryl-CoA => Oxaloacetate + Acetyl-CoA. Reaction R00354. No gene is listed for this step.

Further reactions
- Acetyl-CoA => Malonyl-CoA. ATP + Acetyl-CoA + HCO3- <=> ADP + Orthophosphate + Malonyl-CoA (R00742, EC 6.4.1.2). Catalysed by acetyl-CoA carboxylase, biotin carboxylase subunit: BCAH820_2561, accC (BCAH820_4204); acetyl-CoA carboxylase carboxyl transferase subunit alpha: accA (BCAH820_4715); acetyl-CoA carboxylase carboxyl transferase subunit beta: accD (BCAH820_4716); acetyl-CoA carboxylase biotin carboxyl carrier protein: BCAH820_2562, accB (BCAH820_4205).
- (S)-Methylmalonyl-CoA => (R)-Methylmalonyl-CoA. (R)-Methylmalonyl-CoA <=> (S)-Methylmalonyl-CoA (R02765, EC 5.1.99.1). Catalysed by methylmalonyl-CoA/ethylmalonyl-CoA epimerase: BCAH820_1946.
- Acetoacetyl-CoA => Acetyl-CoA. 2 Acetyl-CoA <=> CoA + Acetoacetyl-CoA (R00238, EC 2.3.1.9). Catalysed by acetyl-CoA C-acetyltransferase: BCAH820_3638, BCAH820_4043, BCAH820_5437.
- Formate + Tetrahydrofolate => 10-Formyltetrahydrofolate. Tetrahydrofolate + Formate + ATP <=> ADP + Orthophosphate + 10-Formyltetrahydrofolate (R00943, EC 6.3.4.3). Catalysed by formate--tetrahydrofolate ligase: fhs (BCAH820_2141).
- 10-Formyltetrahydrofolate => 5,10-Methenyltetrahydrofolate. 5,10-Methenyltetrahydrofolate + H2O <=> 10-Formyltetrahydrofolate + H+ (R01655, EC 3.5.4.9). Catalysed by methylenetetrahydrofolate dehydrogenase (NADP+) / methenyltetrahydrofolate cyclohydrolase: folD (BCAH820_4201).
- 5,10-Methenyltetrahydrofolate => 5,10-Methylenetetrahydrofolate. 5,10-Methylenetetrahydrofolate + NADP+ <=> 5,10-Methenyltetrahydrofolate + NADPH (R01220, EC 1.5.1.5). Catalysed by methylenetetrahydrofolate dehydrogenase (NADP+) / methenyltetrahydrofolate cyclohydrolase: folD.
- Acetate => Acetyl-CoA. ATP + Acetate + CoA <=> AMP + Diphosphate + Acetyl-CoA (R00235, EC 6.2.1.1). Catalysed by acetyl-CoA synthetase: BCAH820_2566, BCAH820_4763, acsA (BCAH820_4780).

The pathway described above: Carbon fixation pathways in prokaryotes - Bacillus cereus AH820
KEGG pathway bcu00720
Class: Metabolism > Energy metabolism

Modules complete in this genome
- Phosphate acetyltransferase-acetate kinase pathway, acetyl-CoA => acetate (M00579)
